Sulfur metabolism in Acinetobacter baumannii OIFC338
Subsystem of AGORA2 Acinetobacter baumannii OIFC338, a genome-scale metabolic model of Acinetobacter baumannii OIFC338, version 2.01. It holds 8 reactions and 13 genes.

- Menaquinol 8 + Phosphoadenosine phosphosulfate => 2 proton + Menaquinone 8 + adenosine 3,5-bismonophosphate(4-) + Sulfite in the cytosol. Adenosine phosphosulfate reductase (Menaquinol) (EC 1.8.4.8), encoded by 903934.3.1386_12.peg or 903934.3.1787_12.peg or 903934.3.3294_13.peg.
- AMP + Flavin adenine dinucleotide oxidized + 2 proton + Sulfite <=> 5-adenylyl sulfate(2-) + Flavin adenine dinucleotide reduced in the cytosol. AMP,sulfite:(FAD) oxidoreductase (EC 1.8.99.2), encoded by ACIN7338_RS16090 and ACIN7338_RS16095. MetaNetX MNXR85785.
- 5 proton + 3 Nicotinamide adenine dinucleotide phosphate - reduced + Sulfite => 3 Water + Hydrogen sulfide + 3 Nicotinamide adenine dinucleotide phosphate in the cytosol. sulfite reductase (NADPH2) (EC 1.8.1.2), encoded by 903934.3.1458_14.peg.
- ATP + GTP + Water + sulfate => 5-adenylyl sulfate(2-) + GDP + hydrogenphosphate + Diphosphate in the cytosol. Sulfate adenyltransferase (EC 2.7.7.4), encoded by ACIN7338_RS11425 and ACIN7338_RS11430. MetaNetX MNXR69878.
- 2-Oxoglutarate + O2 + Taurine => Aminoacetaldehyde + Carbon dioxide + proton + Sulfite + Succinate in the cytosol. Taurine dioxygenase (EC 1.14.11.17), encoded by ACIN7338_RS06095. MetaNetX MNXR69939.
- Reduced FMN + O2 + Taurine => Aminoacetaldehyde + FMN + Water + proton + Sulfite in the cytosol. FMN-dependent monooxygenase taurine, encoded by ACIN7338_RS19620. MetaNetX MNXR82821.
- Water + Phosphoadenosine phosphosulfate + Reduced thioredoxin => AMP + 2 proton + hydrogenphosphate + Sulfite + Oxidized thioredoxin in the cytosol. AMP,sulfite:thioredoxin-disulfide oxidoreductase(adenosine-5-phosphosulfate-forming) (EC 1.8.4.10), encoded by (ACIN7338_RS12050 or ACIN7338_RS13990) and ACIN7338_RS12050. MetaNetX MNXR81713.
- proton + Nicotinamide adenine dinucleotide phosphate - reduced + Oxidized thioredoxin <=> Nicotinamide adenine dinucleotide phosphate + Reduced thioredoxin in the cytosol. Thioredoxin reductase (EC 1.8.1.9), encoded by ACIN7338_RS10695. MetaNetX MNXR84310.

Genes: ACIN7338_RS16090, ACIN7338_RS16095, 903934.3.1386_12.peg, 903934.3.1787_12.peg, 903934.3.3294_13.peg, ACIN7338_RS12050, ACIN7338_RS13990, ACIN7338_RS11425, ACIN7338_RS11430, 903934.3.1458_14.peg, ACIN7338_RS06095, ACIN7338_RS19620, ACIN7338_RS10695